Transport in Lacticaseibacillus casei (part 1 of 2)
Subsystem of Lactobacillus casei strain Lc1542 (Tjmoutinho/Lactobacillus), a genome-scale metabolic model of Lacticaseibacillus casei. It holds 113 reactions and 127 genes.
The model file names no subsystems; reactions are grouped by the subsystem or pathway that their identifiers have in BiGG, VMH, KEGG or MetaCyc, so a group may be only a fragment of its pathway.

- 2 H+ [cytosol] + H2 [cytosol] + Ubiquinone-8 [cytosol] -> 2 H+ [extracellular] + Ubiquinol-8 [cytosol]. hydrogenase (ubiquinone-8: 2 protons) (EC 1.18.99.1), encoded by 1582__SBML_DOT0SBML_DOT__peg_._2177 or 1582__SBML_DOT0SBML_DOT__peg_._2757 or 1582__SBML_DOT0SBML_DOT__peg_._2758.
- H2O [cytosol] + ATP [cytosol] + L-methionine R-oxide [extracellular] -> ADP [cytosol] + Phosphate [cytosol] + H+ [cytosol] + L-methionine R-oxide [cytosol]. L-methionine R-oxide transport via ABC system, encoded by (1582__SBML_DOT0SBML_DOT__peg_._2400 or 1582__SBML_DOT0SBML_DOT__peg_._811 or 1582__SBML_DOT0SBML_DOT__peg_._814) and 1582__SBML_DOT0SBML_DOT__peg_._809.
- H2O [cytosol] + ATP [cytosol] + Pb [cytosol] -> ADP [cytosol] + Phosphate [cytosol] + H+ [cytosol] + Pb [extracellular]. Lead (Pb+2) ABC transporter, encoded by 1582__SBML_DOT0SBML_DOT__peg_._1095 or 1582__SBML_DOT0SBML_DOT__peg_._2472 or 1582__SBML_DOT0SBML_DOT__peg_._457 or 1582__SBML_DOT0SBML_DOT__peg_._510.
- Glycine [extracellular] + H+ [extracellular] <-> Glycine [cytosol] + H+ [cytosol]. glycine transport in/out via proton symport (EC 2.A.3.1.-), encoded by 1582__SBML_DOT0SBML_DOT__peg_._159.
- H2O [cytosol] + ATP [cytosol] + L-alanylglycine [extracellular] -> ADP [cytosol] + Phosphate [cytosol] + H+ [cytosol] + L-alanylglycine [cytosol]. oligopeptide-transporting ATPase (EC 3.6.3.23, 3.A.1.5.-), encoded by (1582__SBML_DOT0SBML_DOT__peg_._1229 or 1582__SBML_DOT0SBML_DOT__peg_._1356 or 1582__SBML_DOT0SBML_DOT__peg_._697) or (1582__SBML_DOT0SBML_DOT__peg_._1231 or 1582__SBML_DOT0SBML_DOT__peg_._1359 or 1582__SBML_DOT0SBML_DOT__peg_._695) or (1582__SBML_DOT0SBML_DOT__peg_._1228 or 1582__SBML_DOT0SBML_DOT__peg_._1357 or 1582__SBML_DOT0SBML_DOT__peg_._696) or (1582__SBML_DOT0SBML_DOT__peg_._1232 or 1582__SBML_DOT0SBML_DOT__peg_._2822 or 1582__SBML_DOT0SBML_DOT__peg_._555 or 1582__SBML_DOT0SBML_DOT__peg_._693 or 1582__SBML_DOT0SBML_DOT__peg_._782 or 1582__SBML_DOT0SBML_DOT__peg_._985).
- H2O [cytosol] + ATP [cytosol] + ala-L-Thr-L [extracellular] -> ADP [cytosol] + Phosphate [cytosol] + H+ [cytosol] + ala-L-Thr-L [cytosol]. Dipeptide transport via ABC system (ala-thr) (EC 3.A.1.5.-), encoded by (1582__SBML_DOT0SBML_DOT__peg_._1229 or 1582__SBML_DOT0SBML_DOT__peg_._1356 or 1582__SBML_DOT0SBML_DOT__peg_._697) or (1582__SBML_DOT0SBML_DOT__peg_._1231 or 1582__SBML_DOT0SBML_DOT__peg_._1359 or 1582__SBML_DOT0SBML_DOT__peg_._695) or (1582__SBML_DOT0SBML_DOT__peg_._1228 or 1582__SBML_DOT0SBML_DOT__peg_._1357 or 1582__SBML_DOT0SBML_DOT__peg_._696) or (1582__SBML_DOT0SBML_DOT__peg_._1232 or 1582__SBML_DOT0SBML_DOT__peg_._2822 or 1582__SBML_DOT0SBML_DOT__peg_._555 or 1582__SBML_DOT0SBML_DOT__peg_._693 or 1582__SBML_DOT0SBML_DOT__peg_._782 or 1582__SBML_DOT0SBML_DOT__peg_._985).
- H2O [cytosol] + ATP [cytosol] + ala-L-glu-L [extracellular] -> ADP [cytosol] + Phosphate [cytosol] + H+ [cytosol] + ala-L-glu-L [cytosol]. Dipeptide transport via ABC system (ala-glu) (EC 3.A.1.5.-), encoded by (1582__SBML_DOT0SBML_DOT__peg_._1229 or 1582__SBML_DOT0SBML_DOT__peg_._1356 or 1582__SBML_DOT0SBML_DOT__peg_._697) or (1582__SBML_DOT0SBML_DOT__peg_._1231 or 1582__SBML_DOT0SBML_DOT__peg_._1359 or 1582__SBML_DOT0SBML_DOT__peg_._695) or (1582__SBML_DOT0SBML_DOT__peg_._1228 or 1582__SBML_DOT0SBML_DOT__peg_._1357 or 1582__SBML_DOT0SBML_DOT__peg_._696) or (1582__SBML_DOT0SBML_DOT__peg_._1232 or 1582__SBML_DOT0SBML_DOT__peg_._2822 or 1582__SBML_DOT0SBML_DOT__peg_._555 or 1582__SBML_DOT0SBML_DOT__peg_._693 or 1582__SBML_DOT0SBML_DOT__peg_._782 or 1582__SBML_DOT0SBML_DOT__peg_._985).
- Phosphoenolpyruvate [cytosol] + Salicin [extracellular] <-> Pyruvate [cytosol] + Salicin-6P [cytosol]. salicin transport via PEP:Pyr PTS, encoded by (1582__SBML_DOT0SBML_DOT__peg_._1425 or 1582__SBML_DOT0SBML_DOT__peg_._2195) and (1582__SBML_DOT0SBML_DOT__peg_._1425 or 1582__SBML_DOT0SBML_DOT__peg_._2195) and (1582__SBML_DOT0SBML_DOT__peg_._1425 or 1582__SBML_DOT0SBML_DOT__peg_._2195) and 1582__SBML_DOT0SBML_DOT__peg_._1080.
- Phosphoenolpyruvate [cytosol] + GLUM [extracellular] <-> Pyruvate [cytosol] + D-Glucosamine phosphate [cytosol]. D-glucosamine transport via PEP:Pyr PTS, encoded by 1582__SBML_DOT0SBML_DOT__peg_._1080.
- Phosphoenolpyruvate [cytosol] + D-Fructose [extracellular] <-> Pyruvate [cytosol] + D-fructose-1-phosphate [cytosol]. D-fructose transport via PEP:Pyr PTS, encoded by 1582__SBML_DOT0SBML_DOT__peg_._1080 and 1582__SBML_DOT0SBML_DOT__peg_._1748 and 1582__SBML_DOT0SBML_DOT__peg_._1748 and 1582__SBML_DOT0SBML_DOT__peg_._1748.
- Phosphoenolpyruvate [cytosol] + D-Mannitol [extracellular] <-> Pyruvate [cytosol] + D-mannitol-1-phosphate [cytosol]. mannitol transport via PEP:Pyr PTS, encoded by (1582__SBML_DOT0SBML_DOT__peg_._2432 or 1582__SBML_DOT0SBML_DOT__peg_._2720) and (1582__SBML_DOT0SBML_DOT__peg_._2432 or 1582__SBML_DOT0SBML_DOT__peg_._2720) and 1582__SBML_DOT0SBML_DOT__peg_._1080 and 1582__SBML_DOT0SBML_DOT__peg_._2718.
- Phosphoenolpyruvate [cytosol] + Maltose [extracellular] <-> Pyruvate [cytosol] + maltose-6-phosphate [cytosol]. maltose transport via PEP:Pyr PTS, encoded by (1582__SBML_DOT0SBML_DOT__peg_._734 or 1582__SBML_DOT0SBML_DOT__peg_._735) and (1582__SBML_DOT0SBML_DOT__peg_._734 or 1582__SBML_DOT0SBML_DOT__peg_._735) and 1582__SBML_DOT0SBML_DOT__peg_._1080.
- Phosphoenolpyruvate [cytosol] + Sucrose [extracellular] <-> Pyruvate [cytosol] + 6-Phosphosucrose [cytosol]. sucrose transport via PEP:Pyr PTS, encoded by (1582__SBML_DOT0SBML_DOT__peg_._655 or 1582__SBML_DOT0SBML_DOT__peg_._656) and (1582__SBML_DOT0SBML_DOT__peg_._655 or 1582__SBML_DOT0SBML_DOT__peg_._656) and 1582__SBML_DOT0SBML_DOT__peg_._1080.
- Phosphoenolpyruvate [cytosol] + Dulcose [extracellular] <-> Pyruvate [cytosol] + Galactitol 1-phosphate [cytosol]. Galactitol transport via PEP:Pyr PTS, encoded by (1582__SBML_DOT0SBML_DOT__peg_._2279 or 1582__SBML_DOT0SBML_DOT__peg_._751 or 1582__SBML_DOT0SBML_DOT__peg_._867) and (1582__SBML_DOT0SBML_DOT__peg_._750 or 1582__SBML_DOT0SBML_DOT__peg_._881) and (1582__SBML_DOT0SBML_DOT__peg_._752 or 1582__SBML_DOT0SBML_DOT__peg_._880) and 1582__SBML_DOT0SBML_DOT__peg_._1080.
- Phosphoenolpyruvate [cytosol] + N-Acetyl-D-glucosamine [extracellular] <-> Pyruvate [cytosol] + N-Acetyl-D-glucosamine 6-phosphate [cytosol]. N-Acetyl-D-glucosamine transport via PEP:Pyr PTS, encoded by 1582__SBML_DOT0SBML_DOT__peg_._1080.
- Phosphoenolpyruvate [cytosol] + Ursin [extracellular] <-> Pyruvate [cytosol] + Arbutin-6P [cytosol]. arbutin transport via PEP:Pyr PTS, encoded by (1582__SBML_DOT0SBML_DOT__peg_._1425 or 1582__SBML_DOT0SBML_DOT__peg_._2195) and (1582__SBML_DOT0SBML_DOT__peg_._1425 or 1582__SBML_DOT0SBML_DOT__peg_._2195) and (1582__SBML_DOT0SBML_DOT__peg_._1425 or 1582__SBML_DOT0SBML_DOT__peg_._2195) and 1582__SBML_DOT0SBML_DOT__peg_._1080.
- Phosphoenolpyruvate [cytosol] + LACT [extracellular] <-> Pyruvate [cytosol] + Lactose-6-phosphate [cytosol]. Lactose transport via PEP:Pyr PTS, encoded by 1582__SBML_DOT0SBML_DOT__peg_._1408 or 1582__SBML_DOT0SBML_DOT__peg_._1406 or 1582__SBML_DOT0SBML_DOT__peg_._1408.
- Phosphoenolpyruvate [cytosol] + Sorbitol [extracellular] <-> Pyruvate [cytosol] + Sorbitol 6-phosphate [cytosol]. D-sorbitol transport via PEP:Pyr PTS, encoded by 1582__SBML_DOT0SBML_DOT__peg_._1080 and 1582__SBML_DOT0SBML_DOT__peg_._2485 and 1582__SBML_DOT0SBML_DOT__peg_._778.
- Phosphoenolpyruvate [cytosol] + D-Mannose [extracellular] <-> Pyruvate [cytosol] + D-mannose-6-phosphate [cytosol]. D-mannose transport via PEP:Pyr PTS, encoded by 1582__SBML_DOT0SBML_DOT__peg_._2789 or ((1582__SBML_DOT0SBML_DOT__peg_._2407 or 1582__SBML_DOT0SBML_DOT__peg_._2783 or 1582__SBML_DOT0SBML_DOT__peg_._2787) and (1582__SBML_DOT0SBML_DOT__peg_._2783 or 1582__SBML_DOT0SBML_DOT__peg_._2787 or 1582__SBML_DOT0SBML_DOT__peg_._2868) and 1582__SBML_DOT0SBML_DOT__peg_._1080 and 1582__SBML_DOT0SBML_DOT__peg_._2788).
- D-Glucose [extracellular] + Phosphoenolpyruvate [cytosol] <-> Pyruvate [cytosol] + D-glucose-6-phosphate [cytosol]. D-glucose transport via PEP:Pyr PTS, encoded by 1582__SBML_DOT0SBML_DOT__peg_._1080 or ((1582__SBML_DOT0SBML_DOT__peg_._734 or 1582__SBML_DOT0SBML_DOT__peg_._735) and (1582__SBML_DOT0SBML_DOT__peg_._734 or 1582__SBML_DOT0SBML_DOT__peg_._735)).
- Phosphoenolpyruvate [cytosol] + TRHL [extracellular] <-> Pyruvate [cytosol] + Trehalose 6-phosphate [cytosol]. trehalose transport via PEP:Pyr PTS, encoded by 1582__SBML_DOT0SBML_DOT__peg_._1080 and 1582__SBML_DOT0SBML_DOT__peg_._1543 and 1582__SBML_DOT0SBML_DOT__peg_._1543.
- Phosphoenolpyruvate [cytosol] + CELB [extracellular] <-> Pyruvate [cytosol] + cellobiose 6-phoshate [cytosol]. cellobiose transport via PEP:Pyr PTS, encoded by ((1582__SBML_DOT0SBML_DOT__peg_._1060 or 1582__SBML_DOT0SBML_DOT__peg_._2367 or 1582__SBML_DOT0SBML_DOT__peg_._2798 or 1582__SBML_DOT0SBML_DOT__peg_._683 or 1582__SBML_DOT0SBML_DOT__peg_._877) and (1582__SBML_DOT0SBML_DOT__peg_._1062 or 1582__SBML_DOT0SBML_DOT__peg_._2366 or 1582__SBML_DOT0SBML_DOT__peg_._2801 or 1582__SBML_DOT0SBML_DOT__peg_._678 or 1582__SBML_DOT0SBML_DOT__peg_._871)) or (1582__SBML_DOT0SBML_DOT__peg_._1059 or 1582__SBML_DOT0SBML_DOT__peg_._2133 or 1582__SBML_DOT0SBML_DOT__peg_._2365 or 1582__SBML_DOT0SBML_DOT__peg_._2799 or 1582__SBML_DOT0SBML_DOT__peg_._876).
- H2O [cytosol] + ATP [cytosol] + Cd2+ [cytosol] -> ADP [cytosol] + Phosphate [cytosol] + H+ [cytosol] + Cd2+ [extracellular]. Cadmium-translocating P-type ATPase (EC 3.6.3.3, 3.6.3.46, 3.A.3.-.-), encoded by 1582__SBML_DOT0SBML_DOT__peg_._1095 or 1582__SBML_DOT0SBML_DOT__peg_._2472 or 1582__SBML_DOT0SBML_DOT__peg_._457 or 1582__SBML_DOT0SBML_DOT__peg_._510.
- H2O [cytosol] + ATP [cytosol] + Glycerol-3-phosphate [extracellular] -> ADP [cytosol] + Phosphate [cytosol] + H+ [cytosol] + Glycerol-3-phosphate [cytosol]. ATP phosphohydrolase (glycerol-3-phosphate-importing) (EC 3.6.3.20, 7.6.2.j), encoded by 1582__SBML_DOT0SBML_DOT__peg_._2853 or 1582__SBML_DOT0SBML_DOT__peg_._2855 or 1582__SBML_DOT0SBML_DOT__peg_._2854.
- H2O [cytosol] -> H2O [extracellular]. H2Ot5, no gene assigned.
- H2O [cytosol] + ATP [cytosol] + Cys-Gly [extracellular] -> ADP [cytosol] + Phosphate [cytosol] + H+ [cytosol] + Cys-Gly [cytosol]. oligopeptide-transporting ATPase (EC 3.6.3.23, 3.A.1.5.-), encoded by (1582__SBML_DOT0SBML_DOT__peg_._1229 or 1582__SBML_DOT0SBML_DOT__peg_._1356 or 1582__SBML_DOT0SBML_DOT__peg_._697) or (1582__SBML_DOT0SBML_DOT__peg_._1231 or 1582__SBML_DOT0SBML_DOT__peg_._1359 or 1582__SBML_DOT0SBML_DOT__peg_._695) or (1582__SBML_DOT0SBML_DOT__peg_._1228 or 1582__SBML_DOT0SBML_DOT__peg_._1357 or 1582__SBML_DOT0SBML_DOT__peg_._696) or (1582__SBML_DOT0SBML_DOT__peg_._1232 or 1582__SBML_DOT0SBML_DOT__peg_._2822 or 1582__SBML_DOT0SBML_DOT__peg_._555 or 1582__SBML_DOT0SBML_DOT__peg_._693 or 1582__SBML_DOT0SBML_DOT__peg_._782 or 1582__SBML_DOT0SBML_DOT__peg_._985).
- H+ [extracellular] + GLCN [extracellular] <-> H+ [cytosol] + GLCN [cytosol]. D-gluconate transport via proton symport, reversible, encoded by 1582__SBML_DOT0SBML_DOT__peg_._2296.
- NH3 [extracellular] <-> NH3 [cytosol]. Ammonia transport via diffusion, encoded by 1582__SBML_DOT0SBML_DOT__peg_._1967.
- H2O [cytosol] + ATP [cytosol] + hexanesulfonate [extracellular] -> ADP [cytosol] + Phosphate [cytosol] + H+ [cytosol] + hexanesulfonate [cytosol]. hexanesulfonate transport via ABC system, encoded by 1582__SBML_DOT0SBML_DOT__peg_._2533.
- H2O [cytosol] + ATP [cytosol] + Fe2+ [extracellular] -> ADP [cytosol] + Phosphate [cytosol] + H+ [cytosol] + Fe2+ [cytosol]. iron (II) transport via ABC system, encoded by 1582__SBML_DOT0SBML_DOT__peg_._1994.
- H2O [cytosol] + ATP [cytosol] + Gly-Met [extracellular] -> ADP [cytosol] + Phosphate [cytosol] + H+ [cytosol] + Gly-Met [cytosol]. oligopeptide-transporting ATPase (EC 3.6.3.23, 3.A.1.5.-), encoded by (1582__SBML_DOT0SBML_DOT__peg_._1229 or 1582__SBML_DOT0SBML_DOT__peg_._1356 or 1582__SBML_DOT0SBML_DOT__peg_._697) or (1582__SBML_DOT0SBML_DOT__peg_._1231 or 1582__SBML_DOT0SBML_DOT__peg_._1359 or 1582__SBML_DOT0SBML_DOT__peg_._695) or (1582__SBML_DOT0SBML_DOT__peg_._1228 or 1582__SBML_DOT0SBML_DOT__peg_._1357 or 1582__SBML_DOT0SBML_DOT__peg_._696) or (1582__SBML_DOT0SBML_DOT__peg_._1232 or 1582__SBML_DOT0SBML_DOT__peg_._2822 or 1582__SBML_DOT0SBML_DOT__peg_._555 or 1582__SBML_DOT0SBML_DOT__peg_._693 or 1582__SBML_DOT0SBML_DOT__peg_._782 or 1582__SBML_DOT0SBML_DOT__peg_._985).
- H2O [cytosol] + ATP [cytosol] + Phosphate [extracellular] <-> ADP [cytosol] + 2 Phosphate [cytosol] + H+ [cytosol]. phosphate-transporting ATPase (EC 3.6.3.27, 3.A.1.7.-, 7.3.2.1), encoded by (1582__SBML_DOT0SBML_DOT__peg_._396 or 1582__SBML_DOT0SBML_DOT__peg_._61) and (1582__SBML_DOT0SBML_DOT__peg_._64 or 1582__SBML_DOT0SBML_DOT__peg_._65) and 1582__SBML_DOT0SBML_DOT__peg_._62 and 1582__SBML_DOT0SBML_DOT__peg_._63.
- H2O [cytosol] + ATP [cytosol] + L-Methionine [extracellular] -> ADP [cytosol] + Phosphate [cytosol] + L-Methionine [cytosol] + H+ [cytosol]. nonpolar-amino-acid-transporting ATPase (EC 3.6.3.22), encoded by (1582__SBML_DOT0SBML_DOT__peg_._2400 or 1582__SBML_DOT0SBML_DOT__peg_._811 or 1582__SBML_DOT0SBML_DOT__peg_._814) and 1582__SBML_DOT0SBML_DOT__peg_._809.
- 0.5 O2 [cytosol] + 2.5 H+ [cytosol] + Ubiquinol-8 [cytosol] -> H2O [cytosol] + 2.5 H+ [extracellular] + Ubiquinone-8 [cytosol]. cytochrome oxidase bo3 (ubiquinol-8: 2.5 protons), encoded by (1582__SBML_DOT0SBML_DOT__peg_._2177 or 1582__SBML_DOT0SBML_DOT__peg_._2757 or 1582__SBML_DOT0SBML_DOT__peg_._2758) and (1582__SBML_DOT0SBML_DOT__peg_._2178 or 1582__SBML_DOT0SBML_DOT__peg_._2757 or 1582__SBML_DOT0SBML_DOT__peg_._2758).
- H2O [cytosol] + ATP [cytosol] + Choline sulfate [extracellular] -> ADP [cytosol] + Phosphate [cytosol] + H+ [cytosol] + Choline sulfate [cytosol]. Choline ABC transport, encoded by 1582__SBML_DOT0SBML_DOT__peg_._452.
- H2O [cytosol] + ATP [cytosol] + Zn2+ [extracellular] -> ADP [cytosol] + Phosphate [cytosol] + Zn2+ [cytosol] + H+ [cytosol]. zinc transport via ABC system (EC 3.A.1.15.-, 7.2.2.s), encoded by 1582__SBML_DOT0SBML_DOT__peg_._2294.
- H2O [cytosol] + ATP [cytosol] + Choline [extracellular] -> ADP [cytosol] + Phosphate [cytosol] + H+ [cytosol] + Choline [cytosol]. choline transport via ABC system, encoded by 1582__SBML_DOT0SBML_DOT__peg_._452.
- H2O [cytosol] + ATP [cytosol] + ala-L-asp-L [extracellular] -> ADP [cytosol] + Phosphate [cytosol] + H+ [cytosol] + ala-L-asp-L [cytosol]. oligopeptide-transporting ATPase (EC 3.6.3.23, 3.A.1.5.-), encoded by (1582__SBML_DOT0SBML_DOT__peg_._1229 or 1582__SBML_DOT0SBML_DOT__peg_._1356 or 1582__SBML_DOT0SBML_DOT__peg_._697) or (1582__SBML_DOT0SBML_DOT__peg_._1231 or 1582__SBML_DOT0SBML_DOT__peg_._1359 or 1582__SBML_DOT0SBML_DOT__peg_._695) or (1582__SBML_DOT0SBML_DOT__peg_._1228 or 1582__SBML_DOT0SBML_DOT__peg_._1357 or 1582__SBML_DOT0SBML_DOT__peg_._696) or (1582__SBML_DOT0SBML_DOT__peg_._1232 or 1582__SBML_DOT0SBML_DOT__peg_._2822 or 1582__SBML_DOT0SBML_DOT__peg_._555 or 1582__SBML_DOT0SBML_DOT__peg_._693 or 1582__SBML_DOT0SBML_DOT__peg_._782 or 1582__SBML_DOT0SBML_DOT__peg_._985).
- H+ [extracellular] + Melibiose [extracellular] <-> H+ [cytosol] + Melibiose [cytosol]. melibiose transport in via symport, encoded by 1582__SBML_DOT0SBML_DOT__peg_._1989.
- H2O [cytosol] + ATP [cytosol] + ethanesulfonate [extracellular] -> ADP [cytosol] + Phosphate [cytosol] + H+ [cytosol] + ethanesulfonate [cytosol]. ethanesulfonate transport via ABC system, encoded by 1582__SBML_DOT0SBML_DOT__peg_._2533.
- H2O [cytosol] + ATP [cytosol] + Taurine [extracellular] -> ADP [cytosol] + Phosphate [cytosol] + H+ [cytosol] + Taurine [cytosol]. ATP phosphohydrolase (taurine-importing) (EC 3.6.3.36, 3.A.1.17.-), encoded by 1582__SBML_DOT0SBML_DOT__peg_._2533 or 1582__SBML_DOT0SBML_DOT__peg_._1711.
- H+ [extracellular] + 2-keto-3-deoxygluconate [extracellular] <-> H+ [cytosol] + 2-keto-3-deoxygluconate [cytosol]. 2-dehydro-3-deoxy-D-gluconate transport via proton symport, reversible, encoded by 1582__SBML_DOT0SBML_DOT__peg_._758.
- H2O [cytosol] + ATP [cytosol] + Gly-Phe [extracellular] -> ADP [cytosol] + Phosphate [cytosol] + H+ [cytosol] + Gly-Phe [cytosol]. Gly-Phe ABC transporters (EC 3.A.1.5.-), encoded by (1582__SBML_DOT0SBML_DOT__peg_._1229 or 1582__SBML_DOT0SBML_DOT__peg_._1356 or 1582__SBML_DOT0SBML_DOT__peg_._697) or (1582__SBML_DOT0SBML_DOT__peg_._1231 or 1582__SBML_DOT0SBML_DOT__peg_._1359 or 1582__SBML_DOT0SBML_DOT__peg_._695) or (1582__SBML_DOT0SBML_DOT__peg_._1228 or 1582__SBML_DOT0SBML_DOT__peg_._1357 or 1582__SBML_DOT0SBML_DOT__peg_._696) or (1582__SBML_DOT0SBML_DOT__peg_._1232 or 1582__SBML_DOT0SBML_DOT__peg_._2822 or 1582__SBML_DOT0SBML_DOT__peg_._555 or 1582__SBML_DOT0SBML_DOT__peg_._693 or 1582__SBML_DOT0SBML_DOT__peg_._782 or 1582__SBML_DOT0SBML_DOT__peg_._985).
- H+ [extracellular] + D-Serine [extracellular] <-> H+ [cytosol] + D-Serine [cytosol]. D-serine transport via proton symport (EC 2.A.3.1.-), encoded by 1582__SBML_DOT0SBML_DOT__peg_._159.
- L-Serine [extracellular] + H+ [extracellular] <-> L-Serine [cytosol] + H+ [cytosol]. SERt2 (EC 2.A.42.-.-), encoded by 1582__SBML_DOT0SBML_DOT__peg_._159.
- H+ [extracellular] + Xylose [extracellular] <-> H+ [cytosol] + Xylose [cytosol]. D-xylose transport in via proton symport, encoded by 1582__SBML_DOT0SBML_DOT__peg_._2466.
- H2O [cytosol] + ATP [cytosol] + D-Methionine [extracellular] -> ADP [cytosol] + Phosphate [cytosol] + H+ [cytosol] + D-Methionine [cytosol]. D-methionine transport via ABC system (EC 7.4.2.j), encoded by (1582__SBML_DOT0SBML_DOT__peg_._2400 or 1582__SBML_DOT0SBML_DOT__peg_._811 or 1582__SBML_DOT0SBML_DOT__peg_._814) and 1582__SBML_DOT0SBML_DOT__peg_._809.
- H2O [cytosol] + ATP [cytosol] + Butyro-betaine [extracellular] -> ADP [cytosol] + Phosphate [cytosol] + H+ [cytosol] + Butyro-betaine [cytosol]. Butyro-betaine ABC transport, encoded by (1582__SBML_DOT0SBML_DOT__peg_._1013 or 1582__SBML_DOT0SBML_DOT__peg_._1912 or 1582__SBML_DOT0SBML_DOT__peg_._2668 or 1582__SBML_DOT0SBML_DOT__peg_._3006 or 1582__SBML_DOT0SBML_DOT__peg_._916) and (1582__SBML_DOT0SBML_DOT__peg_._1013 or 1582__SBML_DOT0SBML_DOT__peg_._1913 or 1582__SBML_DOT0SBML_DOT__peg_._2668 or 1582__SBML_DOT0SBML_DOT__peg_._3006 or 1582__SBML_DOT0SBML_DOT__peg_._916) and (1582__SBML_DOT0SBML_DOT__peg_._1014 or 1582__SBML_DOT0SBML_DOT__peg_._1911 or 1582__SBML_DOT0SBML_DOT__peg_._3005).
- H2O [cytosol] + ATP [cytosol] + Gly-Cys [extracellular] -> ADP [cytosol] + Phosphate [cytosol] + H+ [cytosol] + Gly-Cys [cytosol]. Gly-Cys ABC transporters (EC 3.A.1.5.-), encoded by (1582__SBML_DOT0SBML_DOT__peg_._1229 or 1582__SBML_DOT0SBML_DOT__peg_._1356 or 1582__SBML_DOT0SBML_DOT__peg_._697) or (1582__SBML_DOT0SBML_DOT__peg_._1231 or 1582__SBML_DOT0SBML_DOT__peg_._1359 or 1582__SBML_DOT0SBML_DOT__peg_._695) or (1582__SBML_DOT0SBML_DOT__peg_._1228 or 1582__SBML_DOT0SBML_DOT__peg_._1357 or 1582__SBML_DOT0SBML_DOT__peg_._696) or (1582__SBML_DOT0SBML_DOT__peg_._1232 or 1582__SBML_DOT0SBML_DOT__peg_._2822 or 1582__SBML_DOT0SBML_DOT__peg_._555 or 1582__SBML_DOT0SBML_DOT__peg_._693 or 1582__SBML_DOT0SBML_DOT__peg_._782 or 1582__SBML_DOT0SBML_DOT__peg_._985).
- H+ [extracellular] + XAN [extracellular] <-> H+ [cytosol] + XAN [cytosol]. Xanthine ion-coupled transport (EC 2.A.40.-.-), encoded by 1582__SBML_DOT0SBML_DOT__peg_._1438.
- H2O [cytosol] + ATP [cytosol] + Gly-Gln [extracellular] -> ADP [cytosol] + Phosphate [cytosol] + H+ [cytosol] + Gly-Gln [cytosol]. oligopeptide-transporting ATPase (EC 3.6.3.23, 3.A.1.5.-), encoded by (1582__SBML_DOT0SBML_DOT__peg_._1229 or 1582__SBML_DOT0SBML_DOT__peg_._1356 or 1582__SBML_DOT0SBML_DOT__peg_._697) or (1582__SBML_DOT0SBML_DOT__peg_._1231 or 1582__SBML_DOT0SBML_DOT__peg_._1359 or 1582__SBML_DOT0SBML_DOT__peg_._695) or (1582__SBML_DOT0SBML_DOT__peg_._1228 or 1582__SBML_DOT0SBML_DOT__peg_._1357 or 1582__SBML_DOT0SBML_DOT__peg_._696) or (1582__SBML_DOT0SBML_DOT__peg_._1232 or 1582__SBML_DOT0SBML_DOT__peg_._2822 or 1582__SBML_DOT0SBML_DOT__peg_._555 or 1582__SBML_DOT0SBML_DOT__peg_._693 or 1582__SBML_DOT0SBML_DOT__peg_._782 or 1582__SBML_DOT0SBML_DOT__peg_._985).
- H+ [extracellular] + Riboflavin [extracellular] <-> H+ [cytosol] + Riboflavin [cytosol]. riboflavin transport in via proton symport, encoded by 1582__SBML_DOT0SBML_DOT__peg_._1772.
- H2O [cytosol] + ATP [cytosol] + Amylotriose [extracellular] -> ADP [cytosol] + Phosphate [cytosol] + H+ [cytosol] + Amylotriose [cytosol]. ATP phosphohydrolase (disaccharide-importing) (EC 3.6.3.18), encoded by 1582__SBML_DOT0SBML_DOT__peg_._117.